Pyruvate metabolism in Corynebacterium amycolatum SK46
Subsystem of AGORA 1.03 Corynebacterium amycolatum SK46, a genome-scale metabolic model of Corynebacterium amycolatum SK46. It holds 14 reactions and 12 genes.

- Aminoacetaldehyde + H2O + NAD+ <-> Glycine + 2 H+ + NADH in the cytosol. aldehyde dehydrogenase (aminoacetaldehyde, nad[c]), encoded by g.2252.peg.355 or g.2252.peg.207.
- H2O + (R)-S-lactoylglutathionate(1-) -> Reduced glutathione + H+ + (R)-lactate in the cytosol. Hydroxyacylglutathione Hydrolase (EC 3.1.2.6), encoded by g.2252.peg.474.
- (S)-lactate -> acetaldehyde + Formate in the cytosol. S lactate acetaldehyde lyase formate forming, irreversible, encoded by g.2252.peg.956.
- acetaldehyde + CoA + NAD+ <-> Acetyl-CoA + H+ + NADH in the cytosol. acetaldehyde dehydrogenase (acetylating) (EC 1.2.1.10), no gene assigned.
- Acetyl-CoA + Carboxybiotin-carboxyl-carrier protein -> Holocarboxylase (biotin covalent bound to Lys residue of apoC) + Malonyl-CoA in the cytosol. Acetyl-CoA:carbon-dioxide ligase (ADP-forming), encoded by g.2252.peg.1785 and g.2252.peg.1785.
- Acetyl-CoA + phosphate <-> Acetyl phosphate + CoA in the cytosol. phosphotransacetylase (EC 2.3.1.8), encoded by g.2252.peg.1349.
- acetate + ATP <-> Acetyl phosphate + ADP in the cytosol. acetate kinase (EC 2.7.2.1, 2.7.2.15), encoded by g.2252.peg.1514.
- Acetyl phosphate + H2O -> acetate + H+ + phosphate in the cytosol. acylphosphatase (2) (EC 3.6.1.7), encoded by g.2252.peg.92.
- (S)-lactate + Ubiquinone-8 -> pyruvate + Ubiquinol-8 in the cytosol. L-Lactate dehydrogenase (ubiquinone) (EC 1.1.2.3), encoded by g.2252.peg.935.
- 2 Ferricytochrome c + (S)-lactate <-> 2 Ferrocytochrome C + 2 H+ + pyruvate in the cytosol. L-Lactate dehydrogenase, reversible, encoded by g.2252.peg.935.
- H2O + pyruvate + Ubiquinone-8 -> acetate + CO2 + Ubiquinol-8 in the cytosol. pyruvate oxidase, encoded by g.2252.peg.1193.
- (S)-lactate + Menaquinone 8 -> Menaquinol 8 + pyruvate in the cytosol. L-Lactate dehydrogenase (menaquinone) (EC 1.1.2.3), encoded by g.2252.peg.935.
- (S)-malate(2-) + NADP+ -> CO2 + NADPH + pyruvate in the cytosol. Malic Enzyme (NADP) (EC 1.1.1.40), encoded by g.2252.peg.1404.
- CO2 + H2O + Phosphoenolpyruvate -> H+ + Oxaloacetate + phosphate in the cytosol. phosphoenolpyruvate carboxylase (EC 4.1.1.31), encoded by g.2252.peg.601.